Phenylalanine metabolism in Limosilactobacillus reuteri
Subsystem of Lactobacillus reuteri strain KLR2006 (Tjmoutinho/Lactobacillus), a genome-scale metabolic model of Limosilactobacillus reuteri. It holds 3 reactions and 3 genes.
The model file names no subsystems; reactions are grouped by the subsystem or pathway that their identifiers have in BiGG, VMH, KEGG or MetaCyc, so a group may be only a fragment of its pathway.

reaction | equation | compartment | EC | gene rule | PMID
rxn01843_c: 2-phenylacetamide amidohydrolase | H2O + H+ + 2-Phenylacetamide ⇌ NH3 + PACT | cytosol | 3.5.1.4 | 1598_._306_._peg_._1276 | -
rxn00171_c: acetaldehyde:NAD+ oxidoreductase (CoA-acetylating) | NAD + CoA + Acetaldehyde ⇌ NADH + Acetyl-CoA + H+ | cytosol | 1.2.1.10 | 1598_._306_._peg_._1003 | -
rxn04750_c: (S)-3-hydroxyacyl-CoA:NAD+ oxidoreductase | NAD + 4 H+ + (3S)-3-Hydroxyadipyl-CoA ⇌ NADH + 3-Oxoadipyl-CoA | cytosol | 1.1.1.157, 1.1.1.35 | 1598_._306_._peg_._875 or 1598_._306_._peg_._875 | -